One subsystem of GCA_023347275.1 (dienerlab/2026_strain_course), a genome-scale metabolic model of an organism or community that the file does not name: 7 reactions.

1. fumarate reductase, EC 1.3.5.1
   Fumarate + Menaquinol 8 -> Succinate + Menaquinone 8  (cytosol)

2. fumarate reductase complex (i.e. FRD, involved in anaerobic respiration, repressed in aerobic respiration), EC 1.3.5.1
   Succinate + Ubiquinone-8 -> Fumarate + Ubiquinol-8  (cytosol)

3. fumarate reductase, EC 1.3.5.1
   Fumarate + 2-Demethylmenaquinol 8 -> Succinate + 2-Demethylmenaquinone 8  (cytosol)

4. Succinic dehydrogenase, EC 1.3.5.1
   Succinate + Ubiquinone-6 -> Fumarate + Ubiquinol-6  (cytosol)

5. fumarate reductase, EC 1.3.5.1
   Fumarate + Menaquinol6 -> Succinate + Menaquinone6  (cytosol)

6. succinate dehydrogenase (menaquinol 7:0 proton), EC 1.3.5.1
   Fumarate [cytosol] + mql7 [extracellular space] <-> Succinate [cytosol] + Menaquinone 7 [extracellular space]

7. succinate dehydrogenase (methylmenaquinol 7: 0proton), EC 1.3.5.1
   Fumarate [cytosol] + methymenaquinol 7 [extracellular space] -> Succinate [cytosol] + methylmenaquinone 7 [extracellular space]

Subsystem: succinate to chytochrome c oxidase via cytochrome c6